Secondary Metabolites: Glyoxylate Cycle (SMP0444249)

Organism: Porphyromonas endodontalis ATCC 35406
Category: Metabolite Pathway / Metabolic
Propagated by homology from SMP0000983

Summary
The glyoxylate cycle starts with the interaction of Acetyl-Coa with a water molecule and Oxalacetic acid interact through a Citrate synthase resulting in a release of a coenzyme a and citric acid. The citric acid gets dehydrated through a citrate hydro-lyase resulting in the release of a water molecule and cis-Aconitic acid. The cis-Aconitic acid is then hydrated in an reversible reaction through an aconitate hydratase resulting in an Isocitric acid. The isocitric acid then interacts in a reversible reaction through isocitrate lyase resulting in the release of a succinic acid and a glyoxylic acid. The glyoxylic acid then reacts in a reversible reaction with an acetyl-coa, and a water molecule in a reversible reaction, resulting in a release of a coenzyme A, a hydrogen ion and an L-malic acid. The L-malic acid interacts in a reversible reaction through a NAD driven malate dehydrogenase resulting in the release of NADH, a hydrogen ion and an Oxalacetic acid.